2-Oxocarboxylic acid metabolism - Pristimantibacillus lignocellulolyticus
KEGG pathway plig01210
Organism: Pristimantibacillus lignocellulolyticus (Prokaryotes > Bacteria > Bacilli > Pristimantibacillus)
Genes are placed on KEGG's reference pathway by orthology. The organism may not use every step.
Class: Pathway map

2-Oxocarboxylic acids, also called 2-oxo acids and alpha-keto acids, are the most elementary set of metabolites that includes pyruvate (2-oxopropanoate), 2-oxobutanoate, oxaloacetate (2-oxosuccinate) and 2-oxoglutarate. This diagram illustrates the architecture of chain extension and modification reaction modules for 2-oxocarboxylic acids. The chain extension module RM001 is a tricarboxylic pathway where acetyl-CoA derived carbon is used to extend the chain length by one. The chain modification modules RM002 (including RM032) and RM033, together with a reductive amination step (RC00006 or RC00036), generate basic and branched-chain amino acids, respectively. The modification module RM030 is used in the biosynthesis of glucosinolates, a class of plant secondary metabolites, for conversion to oxime followed by addition of thio-glucose moiety. Furthermore, the chain extension from 2-oxoadipate to 2-oxosuberate is followed by coenzyme B biosynthesis in methonogenic archaea.

[Valine/isoleucine biosynthesis, pyruvate => valine / 2-oxobutanoate => isoleucine (module M00019, complete in this genome)]
1. Pyruvate => (S)-2-Acetolactate. (S)-2-Acetolactate + CO2 <=> 2 Pyruvate (R00226, EC 2.2.1.6). Catalysed by acetolactate synthase I/II/III large subunit: NAG76_04180, ilvB (NAG76_13055); acetolactate synthase I/III small subunit: ilvN (NAG76_13060).
2. (S)-2-Acetolactate <=> 3-Hydroxy-3-methyl-2-oxobutanoic acid (R05071, EC 1.1.1.86). Catalysed by ketol-acid reductoisomerase: ilvC (NAG76_13065).
3. 3-Hydroxy-3-methyl-2-oxobutanoic acid => (R)-2,3-Dihydroxy-3-methylbutanoate. (R)-2,3-Dihydroxy-3-methylbutanoate + NADP+ <=> 3-Hydroxy-3-methyl-2-oxobutanoic acid + NADPH + H+ (R04440, EC 1.1.1.86). Catalysed by ketol-acid reductoisomerase: ilvC.
- Alternative to steps 2-3: (S)-2-Acetolactate => (R)-2,3-Dihydroxy-3-methylbutanoate. (R)-2,3-Dihydroxy-3-methylbutanoate + NADP+ <=> (S)-2-Acetolactate + NADPH + H+ (R04439, EC 1.1.1.86). Catalysed by ketol-acid reductoisomerase: ilvC.
4. (R)-2,3-Dihydroxy-3-methylbutanoate => 3-Methyl-2-oxobutanoic acid. (R)-2,3-Dihydroxy-3-methylbutanoate <=> 3-Methyl-2-oxobutanoic acid + H2O (R04441, EC 4.2.1.9). Catalysed by dihydroxy-acid dehydratase: ilvD (NAG76_14100).
5. 3-Methyl-2-oxobutanoic acid <=> L-Valine. L-Valine + 2-Oxoglutarate <=> 3-Methyl-2-oxobutanoic acid + L-Glutamate (R01214, EC 2.6.1.42). Catalysed by branched-chain amino acid aminotransferase: NAG76_13140.
6. New starting compound: 2-Oxobutanoate => (S)-2-Aceto-2-hydroxybutanoate. Pyruvate + 2-Oxobutanoate <=> (S)-2-Aceto-2-hydroxybutanoate + CO2 (R08648, EC 2.2.1.6). Catalysed by acetolactate synthase I/II/III large subunit: NAG76_04180, ilvB; acetolactate synthase I/III small subunit: ilvN.
7. (S)-2-Aceto-2-hydroxybutanoate <=> (R)-3-Hydroxy-3-methyl-2-oxopentanoate (R05069, EC 1.1.1.86). Catalysed by ketol-acid reductoisomerase: ilvC.
8. (R)-3-Hydroxy-3-methyl-2-oxopentanoate => (R)-2,3-Dihydroxy-3-methylpentanoate. (R)-2,3-Dihydroxy-3-methylpentanoate + NADP+ <=> (R)-3-Hydroxy-3-methyl-2-oxopentanoate + NADPH + H+ (R05068, EC 1.1.1.86). Catalysed by ketol-acid reductoisomerase: ilvC.
9. (R)-2,3-Dihydroxy-3-methylpentanoate => (S)-3-Methyl-2-oxopentanoic acid. (R)-2,3-Dihydroxy-3-methylpentanoate <=> (S)-3-Methyl-2-oxopentanoic acid + H2O (R05070, EC 4.2.1.9). Catalysed by dihydroxy-acid dehydratase: ilvD.
10. (S)-3-Methyl-2-oxopentanoic acid <=> L-Isoleucine. L-Isoleucine + 2-Oxoglutarate <=> (S)-3-Methyl-2-oxopentanoic acid + L-Glutamate (R02199, EC 2.6.1.42). Catalysed by branched-chain amino acid aminotransferase: NAG76_13140.

[Citrate cycle, first carbon oxidation, oxaloacetate => 2-oxoglutarate (module M00010, complete in this genome)]
1. Oxaloacetate + Acetyl-CoA => Citrate. Citrate + CoA <=> Acetyl-CoA + H2O + Oxaloacetate (R00351, EC 2.3.3.5). Catalysed by 2-methylcitrate synthase: citZ (NAG76_13410).
2. Citrate => Isocitrate. Citrate <=> cis-Aconitate + H2O (R01325, EC 4.2.1.3). Catalysed by aconitate hydratase A / 2-methylisocitrate dehydratase: acnA (NAG76_02630). Then: Isocitrate <=> cis-Aconitate + H2O (R01900, EC 4.2.1.3). Catalysed by aconitate hydratase A / 2-methylisocitrate dehydratase: acnA. Alternatively: Citrate <=> Isocitrate (R01324, EC 4.2.1.3). Catalysed by aconitate hydratase A / 2-methylisocitrate dehydratase: acnA.
3. Isocitrate => 2-Oxoglutarate. Isocitrate + NADP+ <=> Oxalosuccinate + NADPH + H+ (R01899, EC 1.1.1.42). Catalysed by isocitrate dehydrogenase: icd (NAG76_13415). Then: Oxalosuccinate <=> 2-Oxoglutarate + CO2 (R00268, EC 1.1.1.42). Catalysed by isocitrate dehydrogenase: icd. Alternatively: Isocitrate + NADP+ <=> 2-Oxoglutarate + CO2 + NADPH + H+ (R00267, EC 1.1.1.42). Catalysed by isocitrate dehydrogenase: icd.

[Ornithine biosynthesis, glutamate => ornithine (module M00028, complete in this genome)]
1. L-Glutamate => N-Acetyl-L-glutamate. Acetyl-CoA + L-Glutamate <=> CoA + N-Acetyl-L-glutamate (R00259, EC 2.3.1.1). Catalysed by amino-acid N-acetyltransferase: NAG76_21385; glutamate N-acetyltransferase / amino-acid N-acetyltransferase: argJ (NAG76_07820).
2. N-Acetyl-L-glutamate => N-Acetyl-L-glutamate 5-phosphate. ATP + N-Acetyl-L-glutamate <=> ADP + N-Acetyl-L-glutamate 5-phosphate (R02649, EC 2.7.2.8). Catalysed by acetylglutamate kinase: argB (NAG76_07825).
3. N-Acetyl-L-glutamate 5-phosphate => N-Acetyl-L-glutamate 5-semialdehyde. N-Acetyl-L-glutamate 5-semialdehyde + Orthophosphate + NADP+ <=> N-Acetyl-L-glutamate 5-phosphate + NADPH + H+ (R03443, EC 1.2.1.38). Catalysed by N-acetyl-gamma-glutamyl-phosphate reductase: argC (NAG76_07815), argC (NAG76_21035).
4. N-Acetyl-L-glutamate 5-semialdehyde => N-Acetylornithine. N-Acetylornithine + 2-Oxoglutarate <=> N-Acetyl-L-glutamate 5-semialdehyde + L-Glutamate (R02283, EC 2.6.1.11). Catalysed by acetylornithine/N-succinyldiaminopimelate aminotransferase: NAG76_07830.
5. N-Acetylornithine => L-Ornithine. N-Acetylornithine + L-Glutamate <=> L-Ornithine + N-Acetyl-L-glutamate (R02282, EC 2.3.1.35). Catalysed by glutamate N-acetyltransferase / amino-acid N-acetyltransferase: argJ.

[Leucine biosynthesis, 2-oxoisovalerate => 2-oxoisocaproate (module M00432, complete in this genome)]
1. 3-Methyl-2-oxobutanoic acid + Acetyl-CoA => alpha-Isopropylmalate. alpha-Isopropylmalate + CoA <=> Acetyl-CoA + 3-Methyl-2-oxobutanoic acid + H2O (R01213, EC 2.3.3.13). Catalysed by 2-isopropylmalate synthase: leuA (NAG76_00170), cimA (NAG76_21595), NAG76_21690.
2. alpha-Isopropylmalate => (2R,3S)-3-Isopropylmalate. alpha-Isopropylmalate <=> 2-Isopropylmaleate + H2O (R03968, EC 4.2.1.33). Catalysed by 3-isopropylmalate/(R)-2-methylmalate dehydratase large subunit: leuC (NAG76_19740); 3-isopropylmalate/(R)-2-methylmalate dehydratase small subunit: leuD (NAG76_19735). Then: (2R,3S)-3-Isopropylmalate <=> 2-Isopropylmaleate + H2O (R04001, EC 4.2.1.33). Catalysed by 3-isopropylmalate/(R)-2-methylmalate dehydratase large subunit: leuC; 3-isopropylmalate/(R)-2-methylmalate dehydratase small subunit: leuD.
3. (2R,3S)-3-Isopropylmalate => 4-Methyl-2-oxopentanoate. (2R,3S)-3-Isopropylmalate + NAD+ <=> (2S)-2-Isopropyl-3-oxosuccinate + NADH + H+ (R04426, EC 1.1.1.85). Catalysed by 3-isopropylmalate dehydrogenase: leuB (NAG76_13070). Then: 4-Methyl-2-oxopentanoate + CO2 <=> (2S)-2-Isopropyl-3-oxosuccinate (R01652). Non-enzymatic.

[Isoleucine biosynthesis, pyruvate => 2-oxobutanoate (module M00535, partly present)]
1. Pyruvate => (R)-2-Methylmalate. Reaction R07399. No gene is listed for this step.
2. (R)-2-Methylmalate => 2-Methylmaleate. (R)-2-Methylmalate <=> 2-Methylmaleate + H2O (R03896, EC 4.2.1.35). Catalysed by 3-isopropylmalate/(R)-2-methylmalate dehydratase large subunit: leuC; 3-isopropylmalate/(R)-2-methylmalate dehydratase small subunit: leuD.
3. 2-Methylmaleate => D-erythro-3-Methylmalate. 2-Methylmaleate + H2O <=> D-erythro-3-Methylmalate (R03898, EC 4.2.1.35). Catalysed by 3-isopropylmalate/(R)-2-methylmalate dehydratase large subunit: leuC; 3-isopropylmalate/(R)-2-methylmalate dehydratase small subunit: leuD.
4. D-erythro-3-Methylmalate => 2-Oxobutanoate. 2-Oxobutanoate + CO2 + NADH + H+ <=> D-erythro-3-Methylmalate + NAD+ (R00994, EC 1.1.1.85). Catalysed by 3-isopropylmalate dehydrogenase: leuB.

[Further reactions]
- L-Aspartate => 4-Phospho-L-aspartate. ATP + L-Aspartate <=> ADP + 4-Phospho-L-aspartate (R00480, EC 2.7.2.4). Catalysed by aspartate kinase: dapG (NAG76_16730), NAG76_21000.
- 4-Phospho-L-aspartate => L-Aspartate 4-semialdehyde. L-Aspartate 4-semialdehyde + Orthophosphate + NADP+ <=> 4-Phospho-L-aspartate + NADPH + H+ (R02291, EC 1.2.1.11). Catalysed by aspartate-semialdehyde dehydrogenase: NAG76_16725.
- 2-Oxoglutarate => Succinyl-CoA. 2-Oxoglutarate + CoA + NAD+ <=> Succinyl-CoA + CO2 + NADH + H+ (R08549, EC 1.2.1.105). Catalysed by 2-oxoglutarate dehydrogenase E1 component: NAG76_13085; dihydrolipoyl dehydrogenase: lpdA (NAG76_19150), lpdA (NAG76_20605); 2-oxoglutarate dehydrogenase E2 component (dihydrolipoamide succinyltransferase): odhB (NAG76_13090).
- 2-Oxoadipate => Glutaryl-CoA. 2-Oxoadipate + CoA + NAD+ <=> Glutaryl-CoA + CO2 + NADH + H+ (R01933, EC 1.2.1.-). Catalysed by dihydrolipoyl dehydrogenase: lpdA; 2-oxoglutarate dehydrogenase E2 component (dihydrolipoamide succinyltransferase): odhB.
- Pyruvate => Acetyl-CoA. Pyruvate + CoA + NAD+ <=> Acetyl-CoA + CO2 + NADH + H+ (R00209, EC 1.2.1.104). Catalysed by pyruvate dehydrogenase E1 component subunit alpha: pdhA (NAG76_19165); pyruvate dehydrogenase E1 component subunit beta: NAG76_19160; dihydrolipoyl dehydrogenase: lpdA; pyruvate dehydrogenase E2 component (dihydrolipoyllysine-residue acetyltransferase): NAG76_19155.
- 3-Methyl-2-oxobutanoic acid => 2-Methylpropanoyl-CoA. 3-Methyl-2-oxobutanoic acid + CoA + NAD+ <=> 2-Methylpropanoyl-CoA + CO2 + NADH + H+ (R01210, EC 1.2.1.25). Catalysed by 2-oxoisovalerate dehydrogenase E1 component subunit alpha: NAG76_20600; 2-oxoisovalerate dehydrogenase E1 component subunit beta: NAG76_20595; dihydrolipoyl dehydrogenase: lpdA; 2-oxoisovalerate dehydrogenase E2 component (dihydrolipoyl transacylase): NAG76_20590.
- 2-Oxobutanoate <=> (S)-2-Aminobutanoate. (S)-2-Aminobutanoate + 2-Oxoglutarate <=> 2-Oxobutanoate + L-Glutamate (R10991, EC 2.6.1.42). Catalysed by branched-chain amino acid aminotransferase: NAG76_13140.
- (S)-3-Methyl-2-oxopentanoic acid => (S)-2-Methylbutanoyl-CoA. (S)-3-Methyl-2-oxopentanoic acid + CoA + NAD+ <=> (S)-2-Methylbutanoyl-CoA + CO2 + NADH + H+ (R03171, EC 1.2.1.25). Catalysed by 2-oxoisovalerate dehydrogenase E1 component subunit alpha: NAG76_20600; 2-oxoisovalerate dehydrogenase E1 component subunit beta: NAG76_20595; dihydrolipoyl dehydrogenase: lpdA; 2-oxoisovalerate dehydrogenase E2 component (dihydrolipoyl transacylase): NAG76_20590.
- alpha-Isopropylmalate => (2R,3S)-3-Isopropylmalate. (2R,3S)-3-Isopropylmalate <=> alpha-Isopropylmalate (R10170, EC 4.2.1.33). Catalysed by 3-isopropylmalate/(R)-2-methylmalate dehydratase large subunit: leuC; 3-isopropylmalate/(R)-2-methylmalate dehydratase small subunit: leuD.
- (2R,3S)-3-Isopropylmalate => 4-Methyl-2-oxopentanoate. (2R,3S)-3-Isopropylmalate + NAD+ <=> 4-Methyl-2-oxopentanoate + CO2 + NADH + H+ (R10052, EC 1.1.1.85). Catalysed by 3-isopropylmalate dehydrogenase: leuB.
- 4-Methyl-2-oxopentanoate <=> L-Leucine. L-Leucine + 2-Oxoglutarate <=> 4-Methyl-2-oxopentanoate + L-Glutamate (R01090, EC 2.6.1.42). Catalysed by branched-chain amino acid aminotransferase: NAG76_13140.
- 4-Methyl-2-oxopentanoate => 3-Methylbutanoyl-CoA. 4-Methyl-2-oxopentanoate + CoA + NAD+ <=> 3-Methylbutanoyl-CoA + CO2 + NADH + H+ (R01651, EC 1.2.1.25). Catalysed by 2-oxoisovalerate dehydrogenase E1 component subunit alpha: NAG76_20600; 2-oxoisovalerate dehydrogenase E1 component subunit beta: NAG76_20595; dihydrolipoyl dehydrogenase: lpdA; 2-oxoisovalerate dehydrogenase E2 component (dihydrolipoyl transacylase): NAG76_20590.
- 2-(2'-Methylthio)ethylmalic acid <=> 3-(2'-Methylthio)ethylmalic acid (R08620, EC 4.2.1.170). Catalysed by 3-isopropylmalate/(R)-2-methylmalate dehydratase large subunit: leuC.
- Links 2-Oxo-5-methylthiopentanoic acid and Homomethionine. 2-Oxo-5-methylthiopentanoic acid + L-Amino acid <=> Homomethionine + 2-Oxo acid (R08622, EC 2.6.1.-). Catalysed by branched-chain amino acid aminotransferase: NAG76_13140.
- 2-(3'-Methylthio)propylmalic acid <=> 3-(3'-Methylthio)propylmalic acid (R08624, EC 4.2.1.170). Catalysed by 3-isopropylmalate/(R)-2-methylmalate dehydratase large subunit: leuC.
- Links 2-Oxo-6-methylthiohexanoic acid and Dihomomethionine. 2-Oxo-6-methylthiohexanoic acid + L-Amino acid <=> Dihomomethionine + 2-Oxo acid (R08626, EC 2.6.1.-). Catalysed by branched-chain amino acid aminotransferase: NAG76_13140.
- 2-(4'-Methylthio)butylmalic acid <=> 3-(4'-Methylthio)butylmalic acid (R08628, EC 4.2.1.170). Catalysed by 3-isopropylmalate/(R)-2-methylmalate dehydratase large subunit: leuC.
- 2-(5'-Methylthio)pentylmalic acid <=> 3-(5'-Methylthio)pentylmalic acid (R08634, EC 4.2.1.170). Catalysed by 3-isopropylmalate/(R)-2-methylmalate dehydratase large subunit: leuC.
- 2-(6'-Methylthio)hexylmalic acid <=> 3-(6'-Methylthio)hexylmalic acid (R08641, EC 4.2.1.170). Catalysed by 3-isopropylmalate/(R)-2-methylmalate dehydratase large subunit: leuC.
- 2-(7'-Methylthio)heptylmalic acid <=> 3-(7'-Methylthio)heptylmalic acid (R08645, EC 4.2.1.170). Catalysed by 3-isopropylmalate/(R)-2-methylmalate dehydratase large subunit: leuC.

[Modules complete in this genome]
- Valine/isoleucine biosynthesis, pyruvate => valine / 2-oxobutanoate => isoleucine (M00019)
- Ornithine biosynthesis, glutamate => ornithine (M00028)
- Citrate cycle, first carbon oxidation, oxaloacetate => 2-oxoglutarate (M00010)
- Citrate cycle, second carbon oxidation, 2-oxoglutarate => oxaloacetate (M00011)
- Leucine biosynthesis, 2-oxoisovalerate => 2-oxoisocaproate (M00432)
- Pyruvate oxidation, pyruvate => acetyl-CoA (M00307)

[Related pathways]
- Citrate cycle (TCA cycle); Arginine biosynthesis; Alanine, aspartate and glutamate metabolism; Glycine, serine and threonine metabolism; Cysteine and methionine metabolism; Valine, leucine and isoleucine biosynthesis; Lysine biosynthesis; Lysine degradation; Pyruvate metabolism; Propanoate metabolism; Methane metabolism
